AGORA2 Bacteroides stercoris ATCC 43183, a genome-scale metabolic model of Bacteroides stercoris ATCC 43183: subsystems with one or two reactions

Aminobenzoate degradation
- 4-nitrophenyl phosphate(2-) + H2O -> H+ + phosphate + 4-Hydroxynitrobenzene, p-Nitrophenol in the cytosol. 4-Nitrophenyl phosphate phosphohydrolase (EC 3.1.3.1, 3.1.3.2, 3.1.3.41), encoded by 449673.7.peg.2344 or 449673.7.peg.3079 or 449673.7.peg.3239.

Phosphonate and phosphinate metabolism
- (2-Aminoethyl)phosphonate + Pyruvate -> L-alanine + Phosphonoacetaldehyde in the cytosol. 2 aminoethylphosphonate pyruvate transaminase (EC 2.6.1.37), encoded by 449673.7.peg.1385.

Glutathione metabolism
- L-cysteinylglycine + H2O -> L-cysteine + Glycine in the cytosol. Alanyl Aminopeptidase (Cys-Gly) (EC 3.4.11.1, 3.4.11.2, 3.4.11.23, 3.4.13.-, 3.4.13.18), encoded by 449673.7.peg.1026 or 449673.7.peg.1478 or 449673.7.peg.2407 or 449673.7.peg.2952.

Beta-alanine metabolism
- L-aspartate + H+ -> beta-alanine + CO2 in the cytosol. Aspartate 1-Decarboxylase (EC 4.1.1.11, 4.1.1.15), encoded by 449673.7.3139.peg.

Butanoate metabolism
- ATP + Butyrate <-> ADP + Butanoyl phosphate in the cytosol. Butyrate kinase, reversible (EC 2.7.2.7), encoded by 449673.7.peg.1821.
- Butanoyl-CoA + phosphate <-> Butanoyl phosphate + CoA in the cytosol. Phosphate butyryltransferase (EC 2.3.1.19), encoded by 449673.7.peg.1822.

Benzoate degradation
- 2-Carboxy-2,5-dihydro-5-oxofuran-2-acetate + H+ -> 5-Oxo-4,5-dihydrofuran-2-acetate + CO2 in the cytosol. 4-carboxymuconolactone decarboxylase (EC 4.1.1.44), encoded by 449673.7.peg.90.

Cholesterol metabolism
- Dimethylallyl diphosphate + Isopentenyl diphosphate -> Geranyl diphosphate + Diphosphate in the cytosol. Dimethylallyltranstransferase (EC 2.5.1.1), encoded by 449673.7.peg.2105 and 449673.7.peg.2767.
- Geranyl diphosphate + Isopentenyl diphosphate -> Farnesyl diphosphate + Diphosphate in the cytosol. Geranyltranstransferase (EC 2.5.1.10), encoded by 449673.7.peg.2105 and 449673.7.peg.2767.

Nucleotide sugar metabolism
- dTTP + D-Glucose 1-phosphate + H+ -> dTDP-glucose(2-) + Diphosphate in the cytosol. Glucose-1-Phosphate Thymidylyltransferase (EC 2.7.7.24), encoded by 449673.7.peg.2735.
- dTDP-glucose(2-) -> dTDP-4-dehydro-6-deoxy-alpha-D-glucose(2-) + H2O in the cytosol. DTDPglucose 4, 6-Dehydratase (EC 4.2.1.46), encoded by 449673.7.peg.1063 or 449673.7.peg.2734 or 449673.7.peg.991.

tRNA Charging
- ATP + L-glutamate + tRNA (Glu) -> AMP + L-Glutamyl-tRNA(Glu) + Diphosphate in the cytosol. Glutamyl-tRNA synthetase (EC 6.1.1.17), encoded by 449673.7.peg.2450.

Tetrahydrobiopterin metabolism
- GTP + H2O -> 7,8-dihydroneopterin 3-triphosphate(4-) + Formate + H+ in the cytosol. GTP Cyclohydrolase I (EC 3.5.4.16), encoded by 449673.7.3257_1.peg.

Miscellaneous
- CO2 + H2O <-> H+ + Bicarbonate in the cytosol. Carboxylic Acid Dissociation (EC 4.2.1.1), encoded by 449673.7.peg.310.

Squalene and cholesterol synthesis
- Isopentenyl diphosphate <-> Dimethylallyl diphosphate in the cytosol. Isopentenyl-Diphosphate D-Isomerase (EC 5.3.3.2), encoded by 449673.7.peg.3223.

Aminophosphonate metabolism
- H2O + Phosphonoacetaldehyde -> Acetaldehyde + phosphate in the cytosol. phosphonoacetaldehyde hydrolase (EC 3.11.1.1), encoded by 449673.7.peg.1384.

Others
- NADP+ + Protein dithiol <-> H+ + NADPH + Protein disulfide in the cytosol. NADPH protein-disulfide oxidoreductase, encoded by 449673.7.peg.1505.
- H2O + Peptide-L-methionine + Oxidized thioredoxin <-> Peptide-L-methionine (R)-S-oxide + Reduced thioredoxin in the cytosol. Peptide-methionine thioredoxin-disulfide S-oxidoreductase, encoded by 449673.7.peg.2684.

Sulfur metabolism
- ATP + GTP + H2O + sulfate -> 5-adenylyl sulfate(2-) + GDP + phosphate + Diphosphate in the cytosol. Sulfate adenyltransferase (EC 2.7.7.4), encoded by 449673.7.peg.1634 and 449673.7.peg.1635.
- H+ + NADPH + Oxidized thioredoxin <-> NADP+ + Reduced thioredoxin in the cytosol. Thioredoxin reductase (EC 1.8.1.9), encoded by 449673.7.peg.3098.

ROS detoxification
- 2 H+ + 2 superoxide -> Hydrogen peroxide + O2 in the cytosol. Superoxide Dismutase (EC 1.15.1.1), encoded by 449673.7.peg.1040.
- Hydrogen peroxide + Reduced thioredoxin -> 2 H2O + Oxidized thioredoxin in the cytosol. hydrogen peroxide reductase (thioredoxin) (EC 1.11.1.7), encoded by 449673.7.peg.1550 or 449673.7.peg.2999.